# Arabinogalactan biosynthesis - Mycobacterium - Cellulomonas sp. C5510
KEGG pathway celc00572
Organism: Cellulomonas sp. C5510 (Prokaryotes > Bacteria > Actinomycetota > Cellulomonas)
Genes are placed on KEGG's reference pathway by orthology. The organism may not use every step.
Class: Metabolism > Glycan biosynthesis and metabolism

[Reactions]
- Decaprenol phosphate + UDP-N-acetyl-D-glucosamine => GlcNAc-pyrophosphoryldecaprenol. UDP-N-acetyl-D-glucosamine + Decaprenol phosphate <=> UMP + GlcNAc-pyrophosphoryldecaprenol (R12075, EC 2.7.8.35). Catalysed by UDP-GlcNAc:undecaprenyl-phosphate/decaprenyl-phosphate GlcNAc-1-phosphate transferase: K5O09_04895.
- GlcNAc-pyrophosphoryldecaprenol + dTDP-L-rhamnose => Rhamnosyl-N-acetyl-glucosaminyl-decaprenyl diphosphate. dTDP-L-rhamnose + GlcNAc-pyrophosphoryldecaprenol <=> dTDP + Rhamnosyl-N-acetyl-glucosaminyl-decaprenyl diphosphate (R12077, EC 2.4.1.289). Catalysed by N-acetylglucosaminyl-diphospho-decaprenol L-rhamnosyltransferase: K5O09_13155.
